Exchange and demand reactions in Enterobacter hormaechei
Subsystem of Enterobacter_hormaechei (RamanLab/Metabolic-Modelling-of-the-ISS-Microbiome), a genome-scale metabolic model of Enterobacter hormaechei. It holds 77 reactions.

Boundary reactions, cytosol, enters the system: RNA transcription; DNA replication; Protein biosynthesis.
Boundary reactions, extracellular space, both ways: Deoxyguanosine; Myristic acid; O2; Sulfate; L-Isoleucine; D-Alanine; L-Phenylalanine; Mg; L-Asparagine; L-alanylglycine; Phosphate; L-Leucine; Cl-; TTP; CoA; Gly-Gln; Allantoate; L-Tryptophan; Nitrite; GTP; N-Acetyl-D-glucosamine; dGTP; ocdca; Lanosterol; L-Lysine; H2O; L-Tyrosine; Thiamin; Menaquinone 7; PPi; H+; Sucrose; D-fructose-6-phosphate; Ca2+; Glycerol-3-phosphate; Folate; L-Arginine; D-Arabinose; K+; Maltoheptaose; Spermidine; Ala-Gln; dATP; L-Aspartate; meso-2,6-Diaminopimelate; L-Histidine; Aminoethanol; Cu2+; met-L-ala-L; Zn2+; Oxidized glutathione; Co2+; CO2; Cobinamide; L-Valine; N-Acetyl-D-mannosamine; Heme; N2; Riboflavin; L-Threonine; CMP; Urea; ddca; Agmatine; S-Adenosyl-L-methionine; Mn2+; H2; L-Serine; NADP; fe3; Niacin; Deoxycytidine; D-Glutamate.
Boundary reactions, cytosol, leaves the system: Biomass.